# Biosynthesis of amino acids - Pontibacter sp. SGAir0037
KEGG pathway pont01230
Organism: Pontibacter sp. SGAir0037 (Prokaryotes > Bacteria > Bacteroidota > Pontibacter)
The steps and any description are KEGG's general ones. This genome's genes are matched to them by orthology.
Only part of this genome's gene assignments is listed here.
Class: Pathway map

[Valine/isoleucine biosynthesis, pyruvate => valine / 2-oxobutanoate => isoleucine (module M00019, complete in this genome)]
(1) Pyruvate => (S)-2-Acetolactate. (S)-2-Acetolactate + CO2 <=> 2 Pyruvate (R00226, EC 2.2.1.6). Catalysed by acetolactate synthase I/II/III large subunit: ilvB (C1N53_01845); acetolactate synthase I/III small subunit: ilvN (C1N53_01850).
(2) (S)-2-Acetolactate <=> 3-Hydroxy-3-methyl-2-oxobutanoic acid (R05071, EC 1.1.1.86). Catalysed by ketol-acid reductoisomerase: ilvC (C1N53_01855).
(3) 3-Hydroxy-3-methyl-2-oxobutanoic acid => (R)-2,3-Dihydroxy-3-methylbutanoate. (R)-2,3-Dihydroxy-3-methylbutanoate + NADP+ <=> 3-Hydroxy-3-methyl-2-oxobutanoic acid + NADPH + H+ (R04440, EC 1.1.1.86). Catalysed by ketol-acid reductoisomerase: ilvC.
- Alternative to steps 2-3: (S)-2-Acetolactate => (R)-2,3-Dihydroxy-3-methylbutanoate. (R)-2,3-Dihydroxy-3-methylbutanoate + NADP+ <=> (S)-2-Acetolactate + NADPH + H+ (R04439, EC 1.1.1.86). Catalysed by ketol-acid reductoisomerase: ilvC.
(4) (R)-2,3-Dihydroxy-3-methylbutanoate => 3-Methyl-2-oxobutanoic acid. (R)-2,3-Dihydroxy-3-methylbutanoate <=> 3-Methyl-2-oxobutanoic acid + H2O (R04441, EC 4.2.1.9). Catalysed by dihydroxy-acid dehydratase: ilvD (C1N53_01840).
(5) 3-Methyl-2-oxobutanoic acid <=> L-Valine. L-Valine + 2-Oxoglutarate <=> 3-Methyl-2-oxobutanoic acid + L-Glutamate (R01214, EC 2.6.1.42). Catalysed by branched-chain amino acid aminotransferase: C1N53_13995.
(6) New starting compound: 2-Oxobutanoate => (S)-2-Aceto-2-hydroxybutanoate. Pyruvate + 2-Oxobutanoate <=> (S)-2-Aceto-2-hydroxybutanoate + CO2 (R08648, EC 2.2.1.6). Catalysed by acetolactate synthase I/II/III large subunit: ilvB; acetolactate synthase I/III small subunit: ilvN.
(7) (S)-2-Aceto-2-hydroxybutanoate <=> (R)-3-Hydroxy-3-methyl-2-oxopentanoate (R05069, EC 1.1.1.86). Catalysed by ketol-acid reductoisomerase: ilvC.
(8) (R)-3-Hydroxy-3-methyl-2-oxopentanoate => (R)-2,3-Dihydroxy-3-methylpentanoate. (R)-2,3-Dihydroxy-3-methylpentanoate + NADP+ <=> (R)-3-Hydroxy-3-methyl-2-oxopentanoate + NADPH + H+ (R05068, EC 1.1.1.86). Catalysed by ketol-acid reductoisomerase: ilvC.
(9) (R)-2,3-Dihydroxy-3-methylpentanoate => (S)-3-Methyl-2-oxopentanoic acid. (R)-2,3-Dihydroxy-3-methylpentanoate <=> (S)-3-Methyl-2-oxopentanoic acid + H2O (R05070, EC 4.2.1.9). Catalysed by dihydroxy-acid dehydratase: ilvD.
(10) (S)-3-Methyl-2-oxopentanoic acid <=> L-Isoleucine. L-Isoleucine + 2-Oxoglutarate <=> (S)-3-Methyl-2-oxopentanoic acid + L-Glutamate (R02199, EC 2.6.1.42). Catalysed by branched-chain amino acid aminotransferase: C1N53_13995.

[Glycolysis, core module involving three-carbon compounds (module M00002, complete in this genome)]
(1) Glycerone phosphate <=> D-Glyceraldehyde 3-phosphate. Reaction R01015.
(2) D-Glyceraldehyde 3-phosphate <=> 3-Phospho-D-glyceroyl phosphate. D-Glyceraldehyde 3-phosphate + Orthophosphate + NAD+ <=> 3-Phospho-D-glyceroyl phosphate + NADH + H+ (R01061, EC 1.2.1.12). Catalysed by glyceraldehyde 3-phosphate dehydrogenase (phosphorylating): gap (C1N53_05150).
(3) 3-Phospho-D-glyceroyl phosphate <=> 3-Phospho-D-glycerate. ATP + 3-Phospho-D-glycerate <=> ADP + 3-Phospho-D-glyceroyl phosphate (R01512, EC 2.7.2.3). Catalysed by phosphoglycerate kinase: pgk (C1N53_01100).
(4) 3-Phospho-D-glycerate <=> 2-Phospho-D-glycerate. 2-Phospho-D-glycerate <=> 3-Phospho-D-glycerate (R01518, EC 5.4.2.12). Catalysed by 2,3-bisphosphoglycerate-independent phosphoglycerate mutase: C1N53_17350.
(5) 2-Phospho-D-glycerate <=> Phosphoenolpyruvate. Reaction R00658.
(6) Phosphoenolpyruvate => Pyruvate. ATP + Pyruvate <=> ADP + Phosphoenolpyruvate (R00200, EC 2.7.1.40). Catalysed by pyruvate kinase: pyk (C1N53_00125).

[Cysteine biosynthesis, serine => cysteine (module M00021, complete in this genome)]
(1) L-Serine => O-Acetyl-L-serine. L-Serine + Acetyl-CoA <=> O-Acetyl-L-serine + CoA (R00586, EC 2.3.1.30). Catalysed by serine O-acetyltransferase: C1N53_21890.
(2) O-Acetyl-L-serine + Hydrogen sulfide => L-Cysteine. O-Acetyl-L-serine + Hydrogen sulfide <=> L-Cysteine + Acetate (R00897, EC 2.5.1.47). Catalysed by cysteine synthase: cysK (C1N53_21895).

[Proline biosynthesis, glutamate => proline (module M00015, complete in this genome)]
(1) L-Glutamate => L-Glutamyl 5-phosphate. ATP + L-Glutamate <=> ADP + L-Glutamyl 5-phosphate (R00239, EC 2.7.2.11). Catalysed by glutamate 5-kinase: proB (C1N53_15210).
(2) L-Glutamyl 5-phosphate => L-Glutamate 5-semialdehyde. Reaction R03313.
(3) L-Glutamate 5-semialdehyde => (S)-1-Pyrroline-5-carboxylate. L-Glutamate 5-semialdehyde <=> (S)-1-Pyrroline-5-carboxylate + H2O (R03314). Non-enzymatic.
(4) (S)-1-Pyrroline-5-carboxylate => L-Proline. L-Proline + NADP+ <=> (S)-1-Pyrroline-5-carboxylate + NADPH + H+ (R01251, EC 1.5.1.2). Catalysed by pyrroline-5-carboxylate reductase: proC (C1N53_06210).

[Urea cycle (module M00029, partly present)]
(1) Ammonia => Carbamoyl phosphate. Reaction R00149.
(2) Carbamoyl phosphate + L-Ornithine => L-Citrulline. Reaction R01398.
(3) L-Citrulline + L-Aspartate => N-(L-Arginino)succinate. ATP + L-Citrulline + L-Aspartate <=> AMP + Diphosphate + N-(L-Arginino)succinate (R01954, EC 6.3.4.5). Catalysed by argininosuccinate synthase: argG (C1N53_06235).
(4) N-(L-Arginino)succinate => L-Arginine + Fumarate. N-(L-Arginino)succinate <=> Fumarate + L-Arginine (R01086, EC 4.3.2.1). Catalysed by argininosuccinate lyase: argH (C1N53_06200).
(5) L-Arginine => L-Ornithine + Urea. L-Arginine + H2O <=> L-Ornithine + Urea (R00551, EC 3.5.3.1). Catalysed by arginase: rocF (C1N53_12325).

[Isoleucine biosynthesis, pyruvate => 2-oxobutanoate (module M00535, partly present)]
(1) Pyruvate => (R)-2-Methylmalate. Reaction R07399.
(2) (R)-2-Methylmalate => 2-Methylmaleate. (R)-2-Methylmalate <=> 2-Methylmaleate + H2O (R03896, EC 4.2.1.35). Catalysed by 3-isopropylmalate/(R)-2-methylmalate dehydratase large subunit: leuC (C1N53_07690); 3-isopropylmalate/(R)-2-methylmalate dehydratase small subunit: leuD (C1N53_07685).
(3) 2-Methylmaleate => D-erythro-3-Methylmalate. 2-Methylmaleate + H2O <=> D-erythro-3-Methylmalate (R03898, EC 4.2.1.35). Catalysed by 3-isopropylmalate/(R)-2-methylmalate dehydratase large subunit: leuC; 3-isopropylmalate/(R)-2-methylmalate dehydratase small subunit: leuD.
(4) D-erythro-3-Methylmalate => 2-Oxobutanoate. 2-Oxobutanoate + CO2 + NADH + H+ <=> D-erythro-3-Methylmalate + NAD+ (R00994, EC 1.1.1.85). Catalysed by 3-isopropylmalate dehydrogenase: leuB (C1N53_07680).

[Further reactions]
- (2S,4S)-4-Hydroxy-2,3,4,5-tetrahydrodipicolinate => 2,3,4,5-Tetrahydrodipicolinate. 2,3,4,5-Tetrahydrodipicolinate + NAD+ + H2O <=> (2S,4S)-4-Hydroxy-2,3,4,5-tetrahydrodipicolinate + NADH + H+ (R04198, EC 1.17.1.8). Catalysed by 4-hydroxy-tetrahydrodipicolinate reductase: dapB (C1N53_06665).
- (2S,4S)-4-Hydroxy-2,3,4,5-tetrahydrodipicolinate => 2,3,4,5-Tetrahydrodipicolinate. 2,3,4,5-Tetrahydrodipicolinate + NADP+ + H2O <=> (2S,4S)-4-Hydroxy-2,3,4,5-tetrahydrodipicolinate + NADPH + H+ (R04199, EC 1.17.1.8). Catalysed by 4-hydroxy-tetrahydrodipicolinate reductase: dapB.
- meso-2,6-Diaminoheptanedioate => L-Lysine. meso-2,6-Diaminoheptanedioate <=> L-Lysine + CO2 (R00451, EC 4.1.1.20). Catalysed by diaminopimelate decarboxylase: lysA (C1N53_02985).
- L-Homoserine => O-Succinyl-L-homoserine. Succinyl-CoA + L-Homoserine <=> CoA + O-Succinyl-L-homoserine (R01777, EC 2.3.1.46). Catalysed by homoserine O-acetyltransferase/O-succinyltransferase: metX (C1N53_02970).
- L-Homocysteine => L-Methionine. 5-Methyltetrahydropteroyltri-L-glutamate + L-Homocysteine <=> Tetrahydropteroyltri-L-glutamate + L-Methionine (R04405, EC 2.1.1.14). Catalysed by 5-methyltetrahydropteroyltriglutamate--homocysteine methyltransferase: C1N53_17310.
- N-Acetyl-L-glutamate => N-Acetyl-L-glutamate 5-phosphate. ATP + N-Acetyl-L-glutamate <=> ADP + N-Acetyl-L-glutamate 5-phosphate (R02649, EC 2.7.2.8). Catalysed by acetylglutamate kinase: argB (C1N53_06215).
- Phosphoenolpyruvate + D-Erythrose 4-phosphate => 2-Dehydro-3-deoxy-D-arabino-heptonate 7-phosphate. Phosphoenolpyruvate + D-Erythrose 4-phosphate + H2O <=> 2-Dehydro-3-deoxy-D-arabino-heptonate 7-phosphate + Orthophosphate (R01826, EC 2.5.1.54). Catalysed by 3-deoxy-7-phosphoheptulonate synthase: aroF (C1N53_06370).
- 2-Dehydro-3-deoxy-D-arabino-heptonate 7-phosphate => 3-Dehydroquinate. 2-Dehydro-3-deoxy-D-arabino-heptonate 7-phosphate <=> 3-Dehydroquinate + Orthophosphate (R03083, EC 4.2.3.4). Catalysed by 3-dehydroquinate synthase: aroB (C1N53_03600), aroB (C1N53_21190).
- 3-Dehydroquinate => 3-Dehydroshikimate. 3-Dehydroquinate <=> 3-Dehydroshikimate + H2O (R03084, EC 4.2.1.10). Catalysed by 3-dehydroquinate dehydratase II: aroQ (C1N53_00205).
- Chorismate => Anthranilate. Chorismate + Ammonia <=> Anthranilate + Pyruvate + H2O (R00985, EC 4.1.3.27). Catalysed by anthranilate synthase component II: C1N53_19295.
- Chorismate => Anthranilate. Chorismate + L-Glutamine <=> Anthranilate + Pyruvate + L-Glutamate (R00986, EC 4.1.3.27). Catalysed by anthranilate synthase component II: C1N53_19295.
- D-Erythrose 4-phosphate + D-Fructose 6-phosphate <=> Sedoheptulose 7-phosphate + D-Glyceraldehyde 3-phosphate. Sedoheptulose 7-phosphate + D-Glyceraldehyde 3-phosphate <=> D-Erythrose 4-phosphate + D-Fructose 6-phosphate (R08575, EC 2.2.1.2). Catalysed by transaldolase: fsa (C1N53_12055).
- O-Phospho-L-homoserine => L-Threonine. O-Phospho-L-homoserine + H2O <=> L-Threonine + Orthophosphate (R01466, EC 4.2.3.1). Catalysed by threonine synthase: C1N53_05435.
- D-Fructose 6-phosphate <=> D-Fructose 1,6-bisphosphate. ATP + D-Fructose 6-phosphate <=> ADP + D-Fructose 1,6-bisphosphate (R00756, EC 2.7.1.11). Catalysed by 6-phosphofructokinase 1: pfkA (C1N53_01665).
- 3-Phospho-D-glycerate <=> 3-Phosphonooxypyruvate. 3-Phospho-D-glycerate + NAD+ <=> 3-Phosphonooxypyruvate + NADH + H+ (R01513, EC 1.1.1.95). Catalysed by D-3-phosphoglycerate dehydrogenase / 2-oxoglutarate reductase: C1N53_09960.
- Phenylpyruvate => L-Phenylalanine. L-Phenylalanine + 2-Oxoglutarate <=> Phenylpyruvate + L-Glutamate (R00694, EC 2.6.1.1). Catalysed by aspartate aminotransferase: C1N53_04900, C1N53_18925.
- 3-(4-Hydroxyphenyl)pyruvate => L-Tyrosine. L-Tyrosine + 2-Oxoglutarate <=> 3-(4-Hydroxyphenyl)pyruvate + L-Glutamate (R00734, EC 2.6.1.1). Catalysed by aspartate aminotransferase: C1N53_04900, C1N53_18925.
- Oxaloacetate + Acetyl-CoA => Citrate. Citrate + CoA <=> Acetyl-CoA + H2O + Oxaloacetate (R00351, EC 2.3.3.1). Catalysed by citrate synthase: gltA (C1N53_05455).
- 5-(5-Phospho-D-ribosylaminoformimino)-1-(5-phosphoribosyl)-imidazole-4-carboxamide <=> N-(5'-Phospho-D-1'-ribulosylformimino)-5-amino-1-(5''-phospho-D-ribosyl)-4-imidazolecarboxamide (R04640, EC 5.3.1.16). Catalysed by phosphoribosylformimino-5-aminoimidazole carboxamide ribotide isomerase: hisA (C1N53_06345).
- N-(5'-Phospho-D-1'-ribulosylformimino)-5-amino-1-(5''-phospho-D-ribosyl)-4-imidazolecarboxamide => D-erythro-1-(Imidazol-4-yl)glycerol 3-phosphate. N-(5'-Phospho-D-1'-ribulosylformimino)-5-amino-1-(5''-phospho-D-ribosyl)-4-imidazolecarboxamide + L-Glutamine <=> D-erythro-1-(Imidazol-4-yl)glycerol 3-phosphate + 1-(5'-Phosphoribosyl)-5-amino-4-imidazolecarboxamide + L-Glutamate (R04558, EC 4.3.2.10). Catalysed by imidazole glycerol-phosphate synthase subunit HisF: C1N53_06340; imidazole glycerol-phosphate synthase subunit HisH: hisH (C1N53_06350).
- alpha-Isopropylmalate => (2R,3S)-3-Isopropylmalate. (2R,3S)-3-Isopropylmalate <=> alpha-Isopropylmalate (R10170, EC 4.2.1.33). Catalysed by 3-isopropylmalate/(R)-2-methylmalate dehydratase large subunit: leuC; 3-isopropylmalate/(R)-2-methylmalate dehydratase small subunit: leuD.
- (2R,3S)-3-Isopropylmalate => 4-Methyl-2-oxopentanoate. (2R,3S)-3-Isopropylmalate + NAD+ <=> 4-Methyl-2-oxopentanoate + CO2 + NADH + H+ (R10052, EC 1.1.1.85). Catalysed by 3-isopropylmalate dehydrogenase: leuB.
- L-Aspartate <=> Oxaloacetate. L-Aspartate + 2-Oxoglutarate <=> Oxaloacetate + L-Glutamate (R00355, EC 2.6.1.1). Catalysed by aspartate aminotransferase: C1N53_04900, C1N53_18925.
- L-Aspartate => L-Asparagine. ATP + L-Aspartate + L-Glutamine + H2O <=> AMP + Diphosphate + L-Asparagine + L-Glutamate (R00578, EC 6.3.5.4). Catalysed by asparagine synthase (glutamine-hydrolysing): asnB (C1N53_22010).
- L-Glutamine => L-Glutamate. 2 L-Glutamate + NADP+ <=> L-Glutamine + 2-Oxoglutarate + NADPH + H+ (R00114, EC 1.4.1.13). Catalysed by glutamate synthase (NADPH) small chain: gltD (C1N53_13190).
- Glycine <=> L-Serine. 5,10-Methylenetetrahydrofolate + Glycine + H2O <=> Tetrahydrofolate + L-Serine (R00945, EC 2.1.2.1). Catalysed by glycine hydroxymethyltransferase: glyA (C1N53_17450).
- L-Serine => Pyruvate. L-Serine <=> Pyruvate + Ammonia (R00220, EC 4.3.1.17). Catalysed by L-serine dehydratase: sdaAB (C1N53_05990), sdaAA (C1N53_18875).
- 2-Oxoglutarate <=> L-Glutamate. L-Alanine + 2-Oxoglutarate <=> Pyruvate + L-Glutamate (R00258, EC 2.6.1.2). Catalysed by alanine-synthesizing transaminase: C1N53_04765.
- (S)-1-Pyrroline-5-carboxylate => L-Proline. L-Proline + NAD+ <=> (S)-1-Pyrroline-5-carboxylate + NADH + H+ (R01248, EC 1.5.1.2). Catalysed by pyrroline-5-carboxylate reductase: proC.
- O-Phospho-L-serine => L-Cysteine. O-Phospho-L-serine + Hydrogen sulfide <=> L-Cysteine + Orthophosphate (R07274, EC 2.5.1.47). Catalysed by cysteine synthase: cysK.
- O-Acetyl-L-serine => S-Sulfo-L-cysteine. O-Acetyl-L-serine + Thiosulfate <=> S-Sulfo-L-cysteine + Acetate (R03132, EC 2.5.1.144). Catalysed by S-sulfo-L-cysteine synthase (O-acetyl-L-serine-dependent): cysM (C1N53_06580).
- L-Histidinol => L-Histidine. L-Histidinol + 2 NAD+ + H2O <=> L-Histidine + 2 NADH + 2 H+ (R01158, EC 1.1.1.23). Catalysed by histidinol dehydrogenase: hisD (C1N53_06425).
- L-Leucine <=> 4-Methyl-2-oxopentanoate. L-Leucine + 2-Oxoglutarate <=> 4-Methyl-2-oxopentanoate + L-Glutamate (R01090, EC 2.6.1.42). Catalysed by branched-chain amino acid aminotransferase: C1N53_13995.

[Modules complete in this genome]
- Lysine biosynthesis, DAP aminotransferase pathway, aspartate => lysine (M00527)
- Valine/isoleucine biosynthesis, pyruvate => valine / 2-oxobutanoate => isoleucine (M00019)
- Cysteine biosynthesis, serine => cysteine (M00021)
- Tryptophan biosynthesis, chorismate => tryptophan (M00023)
- Histidine biosynthesis, PRPP => histidine (M00026)
- Citrate cycle, first carbon oxidation, oxaloacetate => 2-oxoglutarate (M00010)
- Glycolysis, core module involving three-carbon compounds (M00002)
- Pentose phosphate pathway, non-oxidative phase, fructose-6P => ribose-5P (M00007)
- Proline biosynthesis, glutamate => proline (M00015)
- Isoleucine biosynthesis, threonine => 2-oxobutanoate => isoleucine (M00570)
- Leucine biosynthesis, 2-oxoisovalerate => 2-oxoisocaproate (M00432)
